One subsystem of AGORA2 Streptococcus pneumoniae GA60132, a genome-scale metabolic model of Streptococcus pneumoniae GA60132, version 2.01: 3 reactions and 4 genes.

1. prephenate dehydrogenase, EC 1.3.1.12
   NAD+ + Prephenate -> 3-(4-hydroxyphenyl)pyruvate + CO2 + NADH  (cytosol)
   Genes: 1131627.3.880_15.peg

2. Tyrosine Transaminase, EC 2.6.1.1, 2.6.1.5, 2.6.1.57, 2.6.1.9
   2-Oxoglutarate + L-tyrosine <-> 3-(4-hydroxyphenyl)pyruvate + L-glutamate  (cytosol)
   Genes: 1131627.3.1543_21.peg or 1131627.3.19_18.peg

3. PrephenateNADP+ oxidoreductase(decarboxylating), EC 1.3.1.13
   NADP+ + Prephenate -> 3-(4-hydroxyphenyl)pyruvate + CO2 + NADPH  (cytosol)
   Genes: CN39_RS07650

Genes: 1131627.3.880_15.peg, CN39_RS07650, 1131627.3.1543_21.peg, 1131627.3.19_18.peg

Subsystem: Tyrosine metabolism